One subsystem of SR (SysBioChalmers/EnzymeConstrained_humanModels), a genome-scale metabolic model of Homo sapiens: 8 reactions and 5 genes.

1. HMR_7128, EC 2.7.7.4
   ATP + H+ + selenate -> adenylylselenate + PPi  (cytosol)
   Genes: PAPSS1

2. HMR_7129, EC 2.7.1.25
   adenylylselenate + ATP -> 3-phosphoadenylylselenate + ADP + H+  (cytosol)
   Genes: PAPSS1

3. HMR_7130
   3-phosphoadenylylselenate + NADPH -> H+ + NADP+ + PAP + selenite  (cytosol)

4. HMR_7131, EC 1.8.1.9
   4 H+ + 3 NADPH + selenite <-> 3 H2O + 3 NADP+ + selenide  (cytosol)
   Genes: TXNRD2 or TXNRD1

5. HMR_7133, EC 4.4.1.16
   alanine + H+ + pyridoxal-phosphate + selenide <-> pyridoxine-phosphate + selenocysteine  (cytosol)
   Genes: SCLY

6. HMR_7140, EC 2.1.1.9
   H+ + SAH + se-methyl-L-selenocysteine <-> SAM + selenocysteine  (cytosol)

7. HMR_7137, EC 4.4.1.1
   H2O + selenomethionine <-> 2-oxobutyrate + H+ + methaneselenol + NH3  (cytosol)
   Genes: CTH

8. HMR_7141, EC 4.4.1.16
   H2O + se-methyl-L-selenocysteine -> H+ + methaneselenol + NH3 + pyruvate  (cytosol)
   Genes: SCLY

Genes: PAPSS1, TXNRD2, TXNRD1, SCLY, CTH

Subsystem: Metabolism of other amino acids